results_no_weight_file (opencobra/cobratoolbox): cinchona alkaloids biosynthesis
Organism: Escherichia coli str. K-12 substr. MG1655
9 reactions.
The model file names no subsystems; reactions are grouped by the subsystem or pathway that their identifiers have in BiGG, VMH, KEGG or MetaCyc, so a group may be only a fragment of its pathway.

reaction | equation | compartment | EC | gene rule | PMID
rxn12139 | Strictosidine ⇌ Corynantheal | cytosol | - | - | -
rxn12135 | Corynantheal ⇌ Cinchoninone | cytosol | - | - | -
rxn12140 | Corynantheal ⇌ Quinidinone | cytosol | - | - | -
rxn12139 | Strictosidine ⇌ Corynantheal | extracellular space | - | - | -
rxn12135 | Corynantheal ⇌ Cinchoninone | extracellular space | - | - | -
rxn12140 | Corynantheal ⇌ Quinidinone | extracellular space | - | - | -
rxn12139 | Strictosidine ⇌ Corynantheal | periplasm | - | - | -
rxn12135 | Corynantheal ⇌ Cinchoninone | periplasm | - | - | -
rxn12140 | Corynantheal ⇌ Quinidinone | periplasm | - | - | -